One subsystem of EMBL GEMs Marmoricola scoriae DSM 22127, a genome-scale metabolic model of Marmoricola scoriae DSM 22127: 12 reactions and 5 genes.
The model file names no subsystems; reactions are grouped by the subsystem or pathway that their identifiers have in BiGG, VMH, KEGG or MetaCyc, so a group may be only a fragment of its pathway.

reaction | equation | compartment | EC | gene rule | PMID
Murein D,D-carboxypeptidase (murein5p3p) (periplasm) | H2O + Two linked disacharide pentapeptide and tripeptide murein units (uncrosslinked, middle of chain) -> D-Alanine + Two linked disacharide tetrapeptide and tripeptide murein units (uncrosslinked, middle of chain) | periplasm | 3.4.16.4 | WP_091729929.1 | -
Murein L,D-carboxypeptidase (murein4p3p) (periplasm) | H2O + Two linked disacharide tetrapeptide and tripeptide murein units (uncrosslinked, middle of chain) -> D-Alanine + Two linked disacharide tripeptide murein units (uncrosslinked, middle of chain) | periplasm | 3.4.17.13 | - | -
Murein polymerizing transglycosylase | 2 Undecaprenyl-diphospho-N-acetylmuramoyl-(N-acetylglucosamine)-L-ala-D-glu-meso-2,6-diaminopimeloyl-D-ala-D-ala [cytosol] -> 2 H+ [cytosol] + 2 Undecaprenyl diphosphate [cytosol] + Two linked disacharide pentapeptide murein units (uncrosslinked, middle of chain) [periplasm] | several | - | WP_091731117.1 or WP_091733200.1 | -
Murein crosslinking transpeptidase 1A:(A2pm->D-ala) (periplasm) | Two linked disacharide pentapeptide murein units (uncrosslinked, middle of chain) -> D-Alanine + Two disacharide linked murein units, pentapeptide crosslinked tetrapeptide (A2pm->D-ala) (middle of chain) | periplasm | - | WP_091725384.1 or WP_091730993.1 | -
Murein D,D-carboxypeptidase (murein5px4p) (periplasm) | H2O + Two disacharide linked murein units, pentapeptide crosslinked tetrapeptide (A2pm->D-ala) (middle of chain) -> D-Alanine + Two disacharide linked murein units, tetrapeptide corsslinked tetrapeptide (A2pm->D-ala) (middle of chain) | periplasm | 3.4.16.4 | WP_091729929.1 | -
Murein crosslinking transpeptidase 1B:(A2pm->A2pm) (periplasm) | Two linked disacharide pentapeptide murein units (uncrosslinked, middle of chain) -> D-Alanyl-D-alanine + Two disacharide linked murein units, pentapeptide corsslinked tripeptide (A2pm->A2pm) (middle of chain) | periplasm | - | WP_091730993.1 | -
Murein D,D-carboxypeptidase (murein5p5p) (periplasm) | H2O + Two linked disacharide pentapeptide murein units (uncrosslinked, middle of chain) -> D-Alanine + Two linked disacharide pentapeptide and tetrapeptide murein units (uncrosslinked, middle of chain) | periplasm | 3.4.16.4 | WP_091729929.1 | -
Murein D,D-carboxypeptidase (murein5p4p) (periplasm) | H2O + Two linked disacharide pentapeptide and tetrapeptide murein units (uncrosslinked, middle of chain) -> D-Alanine + Two linked disacharide tetrapeptide murein units (uncrosslinked, middle of chain) | periplasm | 3.4.16.4 | WP_091729929.1 | -
Murein L,D-carboxypeptidase (murein4p4p) (periplasm) | H2O + Two linked disacharide tetrapeptide murein units (uncrosslinked, middle of chain) -> D-Alanine + Two linked disacharide tetrapeptide and tripeptide murein units (uncrosslinked, middle of chain) | periplasm | 3.4.17.13 | - | -
Murein polymerizing transglycosylase 2 (three linked units) | Undecaprenyl-diphospho-N-acetylmuramoyl-(N-acetylglucosamine)-L-ala-D-glu-meso-2,6-diaminopimeloyl-D-ala-D-ala [cytosol] + Two linked disacharide pentapeptide murein units (uncrosslinked, middle of chain) [periplasm] -> H+ [cytosol] + Undecaprenyl diphosphate [cytosol] + Three linked disacharide pentapeptide murein units (uncrosslinked, middle of chain) [periplasm] | several | - | - | -
Murein crosslinking transpeptidase 1A:(A2pm->D-ala) (periplasm) | Three linked disacharide pentapeptide murein units (uncrosslinked, middle of chain) -> 2 D-Alanine + Three disacharide linked murein units (pentapeptide crosslinked tetrapeptide (A2pm->D-ala) tetrapeptide corsslinked tetrapeptide (A2pm->D-ala)) (middle of chain) | periplasm | - | WP_091725384.1 or WP_091730993.1 | -
Murein D,D-carboxypeptidase (murein5px4px4p) (periplasm) | H2O + Three disacharide linked murein units (pentapeptide crosslinked tetrapeptide (A2pm->D-ala) tetrapeptide corsslinked tetrapeptide (A2pm->D-ala)) (middle of chain) -> D-Alanine + Three disacharide linked murein units (tetrapeptide crosslinked tetrapeptide (A2pm->D-ala) & tetrapeptide corsslinked tetrapeptide (A2pm->D-ala)) (middle of chain) | periplasm | 3.4.16.4 | WP_091729929.1 | -

Subsystem: Murein Biosynthesis